Starch and sucrose metabolism in Clostridium tyrobutyricum KCTC 5387
Subsystem of EMBL GEMs Clostridium tyrobutyricum KCTC 5387, a genome-scale metabolic model of Clostridium tyrobutyricum KCTC 5387. It holds 3 reactions and 2 genes.
The model file names no subsystems; reactions are grouped by the subsystem or pathway that their identifiers have in BiGG, VMH, KEGG or MetaCyc, so a group may be only a fragment of its pathway.

reaction | equation | compartment | EC | gene rule | PMID
FFSD1r: Beta-fructofuranosidase | H2O + Alpha,alpha'-Trehalose 6-phosphate => D-Fructose + D-Glucose 6-phosphate | cytosol | - | CTK_RS02795 | -
MAL6PG: Maltose 6  phosphate glucosidase | H2O + Maltose 6'-phosphate => D-Glucose 6-phosphate + D-Glucose | cytosol | 3.2.1.122 | CTK_RS02795 | -
MALT: Alpha glucosidase | H2O + Maltose => 2 D-Glucose | cytosol | 3.2.1.20 | WP_017894616.1 | -

Genes: CTK_RS02795, WP_017894616.1